N-glycan metabolism in Homo sapiens (part 2 of 2)
Subsystem of ecModel (SysBioChalmers/EnzymeConstrained_humanModels), a genome-scale metabolic model of Homo sapiens. It holds 192 reactions and 62 genes.

97. (No1) (HMR_7314No1)
   7.5075e-05 prot_P33908 [extracellular] + pmet_HMR_7314 [Golgi apparatus] -> (alpha-D-mannosyl)6-beta-D-mannosyl-diacetylchitobiosyl-L-asparagine (protein) (C) [Golgi apparatus] + mannose [Golgi apparatus]
   Genes: MAN1A1

98. (No2) (HMR_7314No2)
   7.5075e-05 prot_Q9UKM7 [extracellular] + pmet_HMR_7314 [Golgi apparatus] -> (alpha-D-mannosyl)6-beta-D-mannosyl-diacetylchitobiosyl-L-asparagine (protein) (C) [Golgi apparatus] + mannose [Golgi apparatus]
   Genes: MAN1B1

99. (No3) (HMR_7314No3)
   7.5075e-05 prot_O60476 [extracellular] + pmet_HMR_7314 [Golgi apparatus] -> (alpha-D-mannosyl)6-beta-D-mannosyl-diacetylchitobiosyl-L-asparagine (protein) (C) [Golgi apparatus] + mannose [Golgi apparatus]
   Genes: MAN1A2

100. (No2) (HMR_7309No2)
   7.5075e-05 prot_Q9UKM7 [extracellular] + pmet_HMR_7309 [Golgi apparatus] -> (alpha-D-mannosyl)7-beta-D-mannosyl-diacetylchitobiosyl-L-asparagine, isoform C (protein) [Golgi apparatus] + mannose [Golgi apparatus]
   Genes: MAN1B1

101. (No3) (HMR_7309No3)
   7.5075e-05 prot_O60476 [extracellular] + pmet_HMR_7309 [Golgi apparatus] -> (alpha-D-mannosyl)7-beta-D-mannosyl-diacetylchitobiosyl-L-asparagine, isoform C (protein) [Golgi apparatus] + mannose [Golgi apparatus]
   Genes: MAN1A2

102. (arm) (arm_HMR_7311)
   (alpha-D-mannosyl)7-beta-D-mannosyl-diacetylchitobiosyl-L-asparagine, isoform B (protein) + H2O -> pmet_HMR_7311  (Golgi apparatus)
   Genes: MAN1A1 or MAN1B1 or MAN1A2

103. (No1) (HMR_7311No1)
   7.5075e-05 prot_P33908 [extracellular] + pmet_HMR_7311 [Golgi apparatus] -> (alpha-D-mannosyl)6-beta-D-mannosyl-diacetylchitobiosyl-L-asparagine (protein) (B1) [Golgi apparatus] + mannose [Golgi apparatus]
   Genes: MAN1A1

104. (arm) (arm_HMR_7316)
   (alpha-D-mannosyl)6-beta-D-mannosyl-diacetylchitobiosyl-L-asparagine (protein) (B1) + H2O -> pmet_HMR_7316  (Golgi apparatus)
   Genes: MAN1A1 or MAN1B1 or MAN1A2

105. (No1) (HMR_7316No1)
   7.5075e-05 prot_P33908 [extracellular] + pmet_HMR_7316 [Golgi apparatus] -> (alpha-D-mannosyl)5-beta-D-mannosyl-diacetylchitobiosyl-L-asparagine (protein) (B1) [Golgi apparatus] + mannose [Golgi apparatus]
   Genes: MAN1A1

106. (arm) (arm_HMR_7321)
   (alpha-D-mannosyl)5-beta-D-mannosyl-diacetylchitobiosyl-L-asparagine (protein) (B1) + H2O -> pmet_HMR_7321  (Golgi apparatus)
   Genes: MAN1A1 or MAN1B1 or MAN1A2

107. (No1) (HMR_7321No1)
   7.5075e-05 prot_P33908 [extracellular] + pmet_HMR_7321 [Golgi apparatus] -> (alpha-D-mannosyl)4-beta-D-mannosyl-diacetylchitobiosyl-L-asparagine (protein) [Golgi apparatus] + mannose [Golgi apparatus]
   Genes: MAN1A1

108. (No2) (HMR_7321No2)
   7.5075e-05 prot_Q9UKM7 [extracellular] + pmet_HMR_7321 [Golgi apparatus] -> (alpha-D-mannosyl)4-beta-D-mannosyl-diacetylchitobiosyl-L-asparagine (protein) [Golgi apparatus] + mannose [Golgi apparatus]
   Genes: MAN1B1

109. (No3) (HMR_7321No3)
   7.5075e-05 prot_O60476 [extracellular] + pmet_HMR_7321 [Golgi apparatus] -> (alpha-D-mannosyl)4-beta-D-mannosyl-diacetylchitobiosyl-L-asparagine (protein) [Golgi apparatus] + mannose [Golgi apparatus]
   Genes: MAN1A2

110. (No2) (HMR_7316No2)
   7.5075e-05 prot_Q9UKM7 [extracellular] + pmet_HMR_7316 [Golgi apparatus] -> (alpha-D-mannosyl)5-beta-D-mannosyl-diacetylchitobiosyl-L-asparagine (protein) (B1) [Golgi apparatus] + mannose [Golgi apparatus]
   Genes: MAN1B1

111. (No3) (HMR_7316No3)
   7.5075e-05 prot_O60476 [extracellular] + pmet_HMR_7316 [Golgi apparatus] -> (alpha-D-mannosyl)5-beta-D-mannosyl-diacetylchitobiosyl-L-asparagine (protein) (B1) [Golgi apparatus] + mannose [Golgi apparatus]
   Genes: MAN1A2

112. (No2) (HMR_7311No2)
   7.5075e-05 prot_Q9UKM7 [extracellular] + pmet_HMR_7311 [Golgi apparatus] -> (alpha-D-mannosyl)6-beta-D-mannosyl-diacetylchitobiosyl-L-asparagine (protein) (B1) [Golgi apparatus] + mannose [Golgi apparatus]
   Genes: MAN1B1

113. (No3) (HMR_7311No3)
   7.5075e-05 prot_O60476 [extracellular] + pmet_HMR_7311 [Golgi apparatus] -> (alpha-D-mannosyl)6-beta-D-mannosyl-diacetylchitobiosyl-L-asparagine (protein) (B1) [Golgi apparatus] + mannose [Golgi apparatus]
   Genes: MAN1A2

114. (arm) (arm_HMR_7312)
   (alpha-D-mannosyl)7-beta-D-mannosyl-diacetylchitobiosyl-L-asparagine, isoform B (protein) + H2O -> pmet_HMR_7312  (Golgi apparatus)
   Genes: MAN1A1 or MAN1B1 or MAN1A2

115. (No1) (HMR_7312No1)
   7.5075e-05 prot_P33908 [extracellular] + pmet_HMR_7312 [Golgi apparatus] -> (alpha-D-mannosyl)6-beta-D-mannosyl-diacetylchitobiosyl-L-asparagine (protein) (B2) [Golgi apparatus] + mannose [Golgi apparatus]
   Genes: MAN1A1

116. (arm) (arm_HMR_7317)
   (alpha-D-mannosyl)6-beta-D-mannosyl-diacetylchitobiosyl-L-asparagine (protein) (B2) + H2O -> pmet_HMR_7317  (Golgi apparatus)
   Genes: MAN1A1 or MAN1B1 or MAN1A2

117. (No1) (HMR_7317No1)
   7.5075e-05 prot_P33908 [extracellular] + pmet_HMR_7317 [Golgi apparatus] -> (alpha-D-mannosyl)5-beta-D-mannosyl-diacetylchitobiosyl-L-asparagine (protein) (B1) [Golgi apparatus] + mannose [Golgi apparatus]
   Genes: MAN1A1

118. (No2) (HMR_7317No2)
   7.5075e-05 prot_Q9UKM7 [extracellular] + pmet_HMR_7317 [Golgi apparatus] -> (alpha-D-mannosyl)5-beta-D-mannosyl-diacetylchitobiosyl-L-asparagine (protein) (B1) [Golgi apparatus] + mannose [Golgi apparatus]
   Genes: MAN1B1

119. (No3) (HMR_7317No3)
   7.5075e-05 prot_O60476 [extracellular] + pmet_HMR_7317 [Golgi apparatus] -> (alpha-D-mannosyl)5-beta-D-mannosyl-diacetylchitobiosyl-L-asparagine (protein) (B1) [Golgi apparatus] + mannose [Golgi apparatus]
   Genes: MAN1A2

120. (arm) (arm_HMR_7318)
   (alpha-D-mannosyl)6-beta-D-mannosyl-diacetylchitobiosyl-L-asparagine (protein) (B2) + H2O -> pmet_HMR_7318  (Golgi apparatus)
   Genes: MAN1A1 or MAN1B1 or MAN1A2

121. (No1) (HMR_7318No1)
   7.5075e-05 prot_P33908 [extracellular] + pmet_HMR_7318 [Golgi apparatus] -> (alpha-D-mannosyl)5-beta-D-mannosyl-diacetylchitobiosyl-L-asparagine (protein) (B2) [Golgi apparatus] + mannose [Golgi apparatus]
   Genes: MAN1A1

122. (arm) (arm_HMR_7322)
   (alpha-D-mannosyl)5-beta-D-mannosyl-diacetylchitobiosyl-L-asparagine (protein) (B2) + H2O -> pmet_HMR_7322  (Golgi apparatus)
   Genes: MAN1A1 or MAN1B1 or MAN1A2

123. (No1) (HMR_7322No1)
   7.5075e-05 prot_P33908 [extracellular] + pmet_HMR_7322 [Golgi apparatus] -> (alpha-D-mannosyl)4-beta-D-mannosyl-diacetylchitobiosyl-L-asparagine (protein) [Golgi apparatus] + mannose [Golgi apparatus]
   Genes: MAN1A1

124. (No2) (HMR_7322No2)
   7.5075e-05 prot_Q9UKM7 [extracellular] + pmet_HMR_7322 [Golgi apparatus] -> (alpha-D-mannosyl)4-beta-D-mannosyl-diacetylchitobiosyl-L-asparagine (protein) [Golgi apparatus] + mannose [Golgi apparatus]
   Genes: MAN1B1

125. (No3) (HMR_7322No3)
   7.5075e-05 prot_O60476 [extracellular] + pmet_HMR_7322 [Golgi apparatus] -> (alpha-D-mannosyl)4-beta-D-mannosyl-diacetylchitobiosyl-L-asparagine (protein) [Golgi apparatus] + mannose [Golgi apparatus]
   Genes: MAN1A2

126. (No2) (HMR_7318No2)
   7.5075e-05 prot_Q9UKM7 [extracellular] + pmet_HMR_7318 [Golgi apparatus] -> (alpha-D-mannosyl)5-beta-D-mannosyl-diacetylchitobiosyl-L-asparagine (protein) (B2) [Golgi apparatus] + mannose [Golgi apparatus]
   Genes: MAN1B1

127. (No3) (HMR_7318No3)
   7.5075e-05 prot_O60476 [extracellular] + pmet_HMR_7318 [Golgi apparatus] -> (alpha-D-mannosyl)5-beta-D-mannosyl-diacetylchitobiosyl-L-asparagine (protein) (B2) [Golgi apparatus] + mannose [Golgi apparatus]
   Genes: MAN1A2

128. (No2) (HMR_7312No2)
   7.5075e-05 prot_Q9UKM7 [extracellular] + pmet_HMR_7312 [Golgi apparatus] -> (alpha-D-mannosyl)6-beta-D-mannosyl-diacetylchitobiosyl-L-asparagine (protein) (B2) [Golgi apparatus] + mannose [Golgi apparatus]
   Genes: MAN1B1

129. (No3) (HMR_7312No3)
   7.5075e-05 prot_O60476 [extracellular] + pmet_HMR_7312 [Golgi apparatus] -> (alpha-D-mannosyl)6-beta-D-mannosyl-diacetylchitobiosyl-L-asparagine (protein) (B2) [Golgi apparatus] + mannose [Golgi apparatus]
   Genes: MAN1A2

130. (arm) (arm_HMR_7580)
   H2O + PA6 -> pmet_HMR_7580  (extracellular)
   Genes: FUCA2 or FUCA1

131. (No1) (HMR_7580No1)
   pmet_HMR_7580 + 1.6244e-05 prot_Q9BTY2 -> 6-deoxy-L-galactose + de-Fuc form of PA6  (extracellular)
   Genes: FUCA2

132. (No2) (HMR_7580No2)
   pmet_HMR_7580 + 1.6244e-05 prot_P04066 -> 6-deoxy-L-galactose + de-Fuc form of PA6  (extracellular)
   Genes: FUCA1

133. (arm) (arm_HMR_7582)
   H2O + PA6 -> pmet_HMR_7582  (lysosome)
   Genes: FUCA2 or FUCA1

134. (No1) (HMR_7582No1)
   1.6244e-05 prot_Q9BTY2 [extracellular] + pmet_HMR_7582 [lysosome] -> 6-deoxy-L-galactose [lysosome] + de-Fuc form of PA6 [lysosome]
   Genes: FUCA2

135. (No1) (HMR_7574No1)
   de-Fuc form of PA6 [lysosome] + H2O [lysosome] + 1.0684e-06 prot_P20933 [extracellular] -> L-asparagine [lysosome] + de-Fuc form of PA6 (wo peptide linkage) [lysosome]
   Genes: AGA

136. (No1) (HMR_7575No1)
   de-Fuc form of PA6 (wo peptide linkage) [lysosome] + H2O [lysosome] + 0.00013175 prot_Q8NFI3 [extracellular] -> de-Fuc, GlcNAc removed PA6 (wo peptide linkage) [lysosome] + N-acetylglucosamine [lysosome]
   Genes: ENGASE

137. (arm) (arm_HMR_7576)
   de-Fuc, GlcNAc removed PA6 (wo peptide linkage) + 2 H2O -> pmet_HMR_7576  (lysosome)
   Genes: CTSA or NEU3 or GLB1 or NEU1

138. (No1) (HMR_7576No1)
   pmet_HMR_7576 [lysosome] + 1.5632e-07 prot_P10619 [extracellular] -> l2n2m2mn [lysosome] + 2 N-acetylneuraminate [lysosome]
   Genes: CTSA

139. (No1) (HMR_7577No1)
   2 H2O [lysosome] + l2n2m2mn [lysosome] + 1.5632e-07 prot_P16278 [extracellular] + 1.5632e-07 prot_P10619 [extracellular] + 1.5632e-07 prot_Q99519 [extracellular] + 1.5632e-07 prot_P34059 [extracellular] -> 2 galactose [lysosome] + n2m2mn [lysosome]
   Genes: CTSA and GALNS and GLB1 and NEU1

140. (arm) (arm_HMR_7578)
   2 H2O + n2m2mn -> pmet_HMR_7578  (lysosome)
   Genes: HEXB or HEXD or HEXA

141. (No1) (HMR_7578No1)
   2.0032e-07 prot_P07686 [extracellular] + pmet_HMR_7578 [lysosome] -> (alpha-D-mannosyl)2-beta-D-mannosyl-N-acetylglucosamine [lysosome] + 2 N-acetylglucosamine [lysosome]
   Genes: HEXB

142. (arm) (arm_HMR_7428)
   (alpha-D-mannosyl)2-beta-D-mannosyl-N-acetylglucosamine + 2 H2O -> pmet_HMR_7428  (lysosome)
   Genes: MAN2B2 or MAN2B1 or MAN2C1

143. (No1) (HMR_7428No1)
   pmet_HMR_7428 [lysosome] + 1.294e-05 prot_Q9Y2E5 [extracellular] -> beta-1,4-mannose-N-acetylglucosamine [lysosome] + 2 mannose [lysosome]
   Genes: MAN2B2

144. (No1) (HMR_7429No1)
   beta-1,4-mannose-N-acetylglucosamine [lysosome] + H2O [lysosome] + 5.9186e-06 prot_O00462 [extracellular] -> mannose [lysosome] + N-acetylglucosamine [lysosome]
   Genes: MANBA

145. (No2) (HMR_7428No2)
   pmet_HMR_7428 [lysosome] + 1.294e-05 prot_O00754 [extracellular] -> beta-1,4-mannose-N-acetylglucosamine [lysosome] + 2 mannose [lysosome]
   Genes: MAN2B1

146. (No3) (HMR_7428No3)
   pmet_HMR_7428 [lysosome] + 1.294e-05 prot_Q9NTJ4 [extracellular] -> beta-1,4-mannose-N-acetylglucosamine [lysosome] + 2 mannose [lysosome]
   Genes: MAN2C1

147. (No2) (HMR_7578No2)
   2.0032e-07 prot_Q8WVB3 [extracellular] + pmet_HMR_7578 [lysosome] -> (alpha-D-mannosyl)2-beta-D-mannosyl-N-acetylglucosamine [lysosome] + 2 N-acetylglucosamine [lysosome]
   Genes: HEXD

148. (No3) (HMR_7578No3)
   2.0032e-07 prot_P06865 [extracellular] + pmet_HMR_7578 [lysosome] -> (alpha-D-mannosyl)2-beta-D-mannosyl-N-acetylglucosamine [lysosome] + 2 N-acetylglucosamine [lysosome]
   Genes: HEXA

149. (No2) (HMR_7576No2)
   pmet_HMR_7576 [lysosome] + 1.2077e-05 prot_Q9UQ49 [extracellular] -> l2n2m2mn [lysosome] + 2 N-acetylneuraminate [lysosome]
   Genes: NEU3

150. (No3) (HMR_7576No3)
   1.9069e-06 prot_P16278 [extracellular] + pmet_HMR_7576 [lysosome] -> l2n2m2mn [lysosome] + 2 N-acetylneuraminate [lysosome]
   Genes: GLB1

151. (No4) (HMR_7576No4)
   pmet_HMR_7576 [lysosome] + 1.2077e-05 prot_Q99519 [extracellular] -> l2n2m2mn [lysosome] + 2 N-acetylneuraminate [lysosome]
   Genes: NEU1

152. (No2) (HMR_7582No2)
   1.6244e-05 prot_P04066 [extracellular] + pmet_HMR_7582 [lysosome] -> 6-deoxy-L-galactose [lysosome] + de-Fuc form of PA6 [lysosome]
   Genes: FUCA1

153. (No1) (HMR_7585No1)
   H2O [lysosome] + n2m2nmasn [lysosome] + 1.0684e-06 prot_P20933 [extracellular] -> L-asparagine [lysosome] + n2m2nm [lysosome]
   Genes: AGA

154. (No1) (HMR_7586No1)
   H2O [lysosome] + n2m2nm [lysosome] + 0.00013175 prot_Q8NFI3 [extracellular] -> n2m2nmn [lysosome] + N-acetylglucosamine [lysosome]
   Genes: ENGASE

155. (arm) (arm_HMR_7587)
   3 H2O + n2m2nmn -> pmet_HMR_7587  (lysosome)
   Genes: HEXB or HEXD or HEXA

156. (No1) (HMR_7587No1)
   2.0032e-07 prot_P07686 [extracellular] + pmet_HMR_7587 [lysosome] -> (alpha-D-mannosyl)2-beta-D-mannosyl-N-acetylglucosamine [lysosome] + 3 N-acetylglucosamine [lysosome]
   Genes: HEXB

157. (No2) (HMR_7587No2)
   2.0032e-07 prot_Q8WVB3 [extracellular] + pmet_HMR_7587 [lysosome] -> (alpha-D-mannosyl)2-beta-D-mannosyl-N-acetylglucosamine [lysosome] + 3 N-acetylglucosamine [lysosome]
   Genes: HEXD

158. (No3) (HMR_7587No3)
   2.0032e-07 prot_P06865 [extracellular] + pmet_HMR_7587 [lysosome] -> (alpha-D-mannosyl)2-beta-D-mannosyl-N-acetylglucosamine [lysosome] + 3 N-acetylglucosamine [lysosome]
   Genes: HEXA

159. HMR 7255 (HMR_7255)
   dehydrodolichol-diphosphate -> dolichyl-diphosphate  (cytosol)

160. (No1) (HMR_7256No1)
   dolichyl-diphosphate [cytosol] + H2O [cytosol] + 1.1574e-06 prot_Q86YN1 [extracellular] -> dolichyl-phosphate [cytosol] + Pi [cytosol]
   Genes: DOLPP1

161. Dolichyl-Diphosphooligosaccharide:Protein-L-Asparagine Oligopolysaccharidotransferase (Uterus) (DOLASNT_Uer), EC 2.4.1.119
   L-asparagine + 0.1 (Alpha-D-Glucosyl)3-(Alpha-D-Mannosyl)8-Beta-D-Mannosyl-Diacetylchitobiosyldiphosphodolichol, Human Uterine Homolog -> (alpha-D-Glucosyl)3-(alpha-D-mannosyl)8-beta-D-mannosyl-diacetylchitobiosyl-L-asparagine (protein) + H+ + 0.1 Dolichol Diphosphate, Human Uterine Homolog  (endoplasmic reticulum)
   Genes: RPN2 and DAD1 and RPN1 and DDOST

162. Dolichyl-Diphosphate Phosphohydrolase, Human (Uterus) (No1) (DOLDPP_UerNo1)
   H2O [endoplasmic reticulum] + 0.1 Dolichol Diphosphate, Human Uterine Homolog [endoplasmic reticulum] + 1.1574e-06 prot_Q86YN1 [extracellular] -> H+ [endoplasmic reticulum] + Pi [endoplasmic reticulum] + 0.1 Dolichyl Phosphate [endoplasmic reticulum]
   Genes: DOLPP1

163. Dolichyl-Phosphate-Glucose-Glycolipid Alpha-Glucosyltransferase (Uterus) (No1) (DOLPGT3_UerNo1)
   H2O [endoplasmic reticulum] + 0.1 Dolichyl Phosphate [endoplasmic reticulum] + 5.0875e-08 prot_Q5BKT4 [extracellular] -> Pi [endoplasmic reticulum] + 0.1 Dolichol, Human Uterine Homolog [endoplasmic reticulum]
   Genes: ALG10

164. Dolichol Diffusion, Human (Uterus) (DOLICHOL_Uter), EC 3.6.1.43
   0.1 Dolichol, Human Uterine Homolog [endoplasmic reticulum] -> 0.1 Dolichol, Human Uterine Homolog [cytosol]

165. Dolichol Kinase, Human (Uterus) (DOLK_U), EC 2.7.1.108
   CTP + 0.1 Dolichol, Human Uterine Homolog -> CDP + H+ + 0.1 Dolichyl Phosphate  (cytosol)

166. Dolichyl-Phosphate-Mannose-Glycolipid Alpha-Mannosyltransferase (Uterus) (No1) (DOLPMT3_UerNo1)
   GDP-mannose [cytosol] + 0.1 Dolichyl Phosphate [cytosol] + 95.7854 prot_Q9BV10 [extracellular] -> GDP [cytosol] + 0.1 Dolichyl Phosphate D-Mannose, Human Uterine Homolog [cytosol]
   Genes: ALG12

167. Dolichol-Phosphate Mannose Flippase (Uterus) (DOLMANP_Uter), EC 3.1.4.48
   0.1 Dolichyl Phosphate D-Mannose, Human Uterine Homolog [cytosol] -> 0.1 Dolichyl Phosphate D-Mannose, Human Uterine Homolog [endoplasmic reticulum]

168. Dolichol-Phosphate Phosphohydrolase, Human (Uterus) (DOLPH_Uer), EC 3.1.3.51
   0.1 Dolichyl Phosphate D-Mannose, Human Uterine Homolog + 0.1 (Alpha-D-Mannosyl)4-Beta-D-Mannosyl-Diacetylchitobiosyldiphosphodolichol, Human Uterine Homolog -> H+ + 0.1 Dolichyl Phosphate + 0.1 (Alpha-D-Mannosyl)5-Beta-D-Mannosyl-Diacetylchitobiosyldiphosphodolichol, Human Uterine Homolog  (endoplasmic reticulum)

169. Dolichyl-Phosphate D-Mannosyltransferase (Uterus) (No1) (DOLPMT_UNo1)
   0.1 Dolichyl Phosphate D-Mannose, Human Uterine Homolog [endoplasmic reticulum] + 0.1 (Alpha-D-Mannosyl)5-Beta-D-Mannosyl-Diacetylchitobiosyldiphosphodolichol, Human Uterine Homolog [endoplasmic reticulum] + 95.7854 prot_O60762 [extracellular] + 95.7854 prot_O94777 [extracellular] + 95.7854 prot_Q9P2X0 [extracellular] -> H+ [endoplasmic reticulum] + 0.1 Dolichyl Phosphate [endoplasmic reticulum] + 0.1 (Alpha-D-Mannosyl)6-Beta-D-Mannosyl-Diacetylchitobiosyldiphosphodolichol, Human Uterine Homolog [endoplasmic reticulum]
   Genes: DPM1 and DPM2 and DPM3

170. Dolichyl-Phosphate-Mannose-Glycolipid Alpha-Mannosyltransferase (Uterus) (No1) (DOLPMT1_UerNo1)
   0.1 Dolichyl Phosphate D-Mannose, Human Uterine Homolog [endoplasmic reticulum] + 0.1 (Alpha-D-Mannosyl)6-Beta-D-Mannosyl-Diacetylchitobiosyldiphosphodolichol, Human Uterine Homolog [endoplasmic reticulum] + 5.0875e-08 prot_Q92685 [extracellular] -> H+ [endoplasmic reticulum] + 0.1 Dolichyl Phosphate [endoplasmic reticulum] + 0.1 (Alpha-D-Mannosyl)7-Beta-D-Mannosyl-Diacetylchitobiosyldiphosphodolichol, Human Uterine Homolog [endoplasmic reticulum]
   Genes: ALG3

171. Dolichyl-Phosphate-Mannose-Glycolipid Alpha-Mannosyltransferase (Uterus) (DOLPMT2_Uer), EC 2.4.1.130
   0.1 Dolichyl Phosphate D-Mannose, Human Uterine Homolog + 0.1 (Alpha-D-Mannosyl)7-Beta-D-Mannosyl-Diacetylchitobiosyldiphosphodolichol, Human Uterine Homolog -> H+ + 0.1 Dolichyl Phosphate + 0.1 (Alpha-D-Mannosyl)8-Beta-D-Mannosyl-Diacetylchitobiosyldiphosphodolichol, Human Uterine Homolog  (endoplasmic reticulum)

172. Dolichol Phosphate Flippase (Uterus) (DOLP_Uter)
   0.1 Dolichyl Beta-D-Glucosyl Phosphate, Human Uterine Homolog + 0.1 (Alpha-D-Mannosyl)8-Beta-D-Mannosyl-Diacetylchitobiosyldiphosphodolichol, Human Uterine Homolog -> H+ + 0.1 Dolichyl Phosphate + 0.1 Alpha-D-Glucosyl-(Alpha-D-Mannosyl)8-Beta-D-Mannosyl-Diacetylchitobiosyldiphosphodolichol, Human Uterine Homolog  (endoplasmic reticulum)

173. Dolichyl-Phosphate-Glucose-Glycolipid Alpha-Glucosyltransferase (Uterus) (No1) (DOLPGT1_UerNo1)
   0.1 Dolichyl Beta-D-Glucosyl Phosphate, Human Uterine Homolog [endoplasmic reticulum] + 0.1 Alpha-D-Glucosyl-(Alpha-D-Mannosyl)8-Beta-D-Mannosyl-Diacetylchitobiosyldiphosphodolichol, Human Uterine Homolog [endoplasmic reticulum] + 5.0875e-08 prot_Q9Y672 [extracellular] -> H+ [endoplasmic reticulum] + 0.1 Dolichyl Phosphate [endoplasmic reticulum] + 0.1 (Alpha-D-Glucosyl)2-(Alpha-D-Mannosyl)8-Beta-D-Mannosyl-Diacetylchitobiosyldiphosphodolichol, Human Uterine Homolog [endoplasmic reticulum]
   Genes: ALG6

174. Dolichyl-Phosphate-Glucose-Glycolipid Alpha-Glucosyltransferase (Uterus) (No1) (DOLPGT2_UerNo1)
   0.1 Dolichyl Beta-D-Glucosyl Phosphate, Human Uterine Homolog [endoplasmic reticulum] + 0.1 (Alpha-D-Glucosyl)2-(Alpha-D-Mannosyl)8-Beta-D-Mannosyl-Diacetylchitobiosyldiphosphodolichol, Human Uterine Homolog [endoplasmic reticulum] + 5.0875e-08 prot_Q9BVK2 [extracellular] -> H+ [endoplasmic reticulum] + 0.1 Dolichyl Phosphate [endoplasmic reticulum] + 0.1 (Alpha-D-Glucosyl)3-(Alpha-D-Mannosyl)8-Beta-D-Mannosyl-Diacetylchitobiosyldiphosphodolichol, Human Uterine Homolog [endoplasmic reticulum]
   Genes: ALG8

175. UDP-GlcNac:Dolichol-Phosphate GlcNac Phosphotransferase (Uterus) (No1) (GLCNACPT_UNo1)
   UDP-N-acetylglucosamine [cytosol] + 0.1 Dolichyl Phosphate [cytosol] + 0.00017921 prot_Q9H3H5 [extracellular] -> UMP [cytosol] + 0.1 N-Acetyl-D-Glucosaminyldiphosphodolichol, Human Uterine Homolog [cytosol]
   Genes: DPAGT1

176. UDP-GlcNac:N-Acetyl-D-Glucosaminyl Diphosphodolichol N-Acetyl-D-Glucosaminyltransferase (Uterus) (GLCNACT_U), EC 2.4.1.141
   UDP-N-acetylglucosamine + 0.1 N-Acetyl-D-Glucosaminyldiphosphodolichol, Human Uterine Homolog -> H+ + UDP + 0.1 N,N-Diacetylchitobiosyldiphosphodolichol, Human Uterine Homolog  (cytosol)

177. GDPmannose:Chitobiosyldiphosphodolichol Beta-D-Mannosyltransferase (Uterus) (No1) (BDMT_UNo1)
   GDP-mannose [cytosol] + 0.1 N,N-Diacetylchitobiosyldiphosphodolichol, Human Uterine Homolog [cytosol] + 95.7854 prot_Q9BT22 [extracellular] -> GDP [cytosol] + H+ [cytosol] + 0.1 Beta-D-Mannosyldiacetylchitobiosyldiphosphodolichol, Human Uterine Homolog [cytosol]
   Genes: ALG1

178. Glycolipid 1, 3-Alpha-D-Mannosyltransferase (Uterus) (No1) (G13MT_UNo1)
   GDP-mannose [cytosol] + 0.1 Beta-D-Mannosyldiacetylchitobiosyldiphosphodolichol, Human Uterine Homolog [cytosol] + 95.7854 prot_Q9H553 [extracellular] -> GDP [cytosol] + H+ [cytosol] + 0.1 Alpha-D-Mannosyl-Beta-D-Mannosyl-Diacylchitobiosyldiphosphodolichol, Human Uterine Homolog [cytosol]
   Genes: ALG2

179. Glycolipid 1, 6-Alpha-D-Mannosyltransferase (Uterus) (G16MT_U), EC 2.4.1.38
   GDP-mannose + 0.1 Alpha-D-Mannosyl-Beta-D-Mannosyl-Diacylchitobiosyldiphosphodolichol, Human Uterine Homolog -> GDP + H+ + 0.1 (Alpha-D-Mannosyl)2-Beta-D-Mannosyl-Diacetylchitobiosyldiphosphodolichol, Human Uterine Homolog  (cytosol)

180. Glycolipid 1, 2-Alpha-D-Mannosyltransferase (Uterus) (G12MT1_U), EC 2.4.1.131
   GDP-mannose + 0.1 (Alpha-D-Mannosyl)2-Beta-D-Mannosyl-Diacetylchitobiosyldiphosphodolichol, Human Uterine Homolog -> GDP + H+ + 0.1 (Alpha-D-Mannosyl)3-Beta-D-Mannosyl-Diacetylchitodiphosphodolichol, Human Uterine Homolog  (cytosol)

181. Glycolipid 1, 2-Alpha-D-Mannosyltransferase (Uterus) (G12MT2_U), EC 2.4.1.131
   GDP-mannose + 0.1 (Alpha-D-Mannosyl)3-Beta-D-Mannosyl-Diacetylchitodiphosphodolichol, Human Uterine Homolog -> GDP + H+ + 0.1 (Alpha-D-Mannosyl)4-Beta-D-Mannosyl-Diacetylchitobiosyldiphosphodolichol, Human Uterine Homolog  (cytosol)

182. Transport of (Alpha-D-Mannosyl)4-Beta-D-Mannosyl-Diacetylchitobiosyldiphosphodolichol Flippase (M4MPDOL_Uter)
   (Alpha-D-Mannosyl)4-Beta-D-Mannosyl-Diacetylchitobiosyldiphosphodolichol, Human Uterine Homolog [cytosol] -> (Alpha-D-Mannosyl)4-Beta-D-Mannosyl-Diacetylchitobiosyldiphosphodolichol, Human Uterine Homolog [endoplasmic reticulum]

183. UDPglucose:Dolichyl-Phosphate Beta-D-Glucosyltransferase (Uterus) (No1) (UDPDOLPT_UNo1)
   UDP-glucose [cytosol] + 0.1 Dolichyl Phosphate [cytosol] + 3.858e-06 prot_Q9Y673 [extracellular] -> UDP [cytosol] + 0.1 Dolichyl Beta-D-Glucosyl Phosphate, Human Uterine Homolog [cytosol]
   Genes: ALG5

184. Dolichyl Beta-D-Glucosyl Phosphate Flippase (Uterus) (DOLGLCP_Uter)
   0.1 Dolichyl Beta-D-Glucosyl Phosphate, Human Uterine Homolog [cytosol] -> 0.1 Dolichyl Beta-D-Glucosyl Phosphate, Human Uterine Homolog [endoplasmic reticulum]

185. Dolichol Diffusion, Human (Uterus) (reversible) (DOLICHOL_Uter_REV), EC 3.6.1.43
   0.1 Dolichol, Human Uterine Homolog [cytosol] -> 0.1 Dolichol, Human Uterine Homolog [endoplasmic reticulum]

186. (arm) (arm_HMR_1532)
   PPi + trans,trans,cis-geranyl-geranyl-pp -> pmet_HMR_1532  (cytosol)
   Genes: GGPS1 or FDPS

187. (No1) (HMR_1532No1)
   pmet_HMR_1532 [cytosol] + 2.8935e-08 prot_O95749 [extracellular] -> dimethylallyl-PP [cytosol] + farnesyl-PP [cytosol]
   Genes: GGPS1

188. (reversible) (arm) (arm_HMR_1532_REV)
   dimethylallyl-PP + farnesyl-PP -> pmet_HMR_1532_REV  (cytosol)
   Genes: GGPS1 or FDPS

189. (reversible) (No1) (HMR_1532_REVNo1)
   2.8935e-08 prot_O95749 [extracellular] + pmet_HMR_1532_REV [cytosol] -> PPi [cytosol] + trans,trans,cis-geranyl-geranyl-pp [cytosol]
   Genes: GGPS1

190. (No1) (HMR_7254No1)
   isopentenyl-pPP [cytosol] + 17.6 trans,trans,cis-geranyl-geranyl-pp [cytosol] + 2.8935e-08 prot_Q86SQ9 [extracellular] -> 0.1 dehydrodolichol-diphosphate [cytosol] + 17.6 PPi [cytosol]
   Genes: DHDDS

191. (reversible) (No2) (HMR_1532_REVNo2)
   0.00024428 prot_P14324 [extracellular] + pmet_HMR_1532_REV [cytosol] -> PPi [cytosol] + trans,trans,cis-geranyl-geranyl-pp [cytosol]
   Genes: FDPS

192. (No2) (HMR_1532No2)
   pmet_HMR_1532 [cytosol] + 0.00024428 prot_P14324 [extracellular] -> dimethylallyl-PP [cytosol] + farnesyl-PP [cytosol]
   Genes: FDPS